ML_bin_26_pep (JianfengLiu1/Biohydrogen_GEMs_iMeta): Nucleotide Salvage Pathway
Organism: an organism or community that the file does not name
75 reactions and 42 genes.
The model file names no subsystems; reactions are grouped by the subsystem or pathway that their identifiers have in BiGG, VMH, KEGG or MetaCyc, so a group may be only a fragment of its pathway.

- AMP + ATP <=> 2 ADP in the cytosol. Adenylate kinase (EC 2.7.4.3), encoded by ML_bin_26_GM001333.
- AMP + GTP <=> ADP + GDP in the cytosol. Adentylate kinase (GTP) (EC 2.7.4.10, 2.7.4.4), encoded by ML_bin_26_GM000287 or ML_bin_26_GM001333.
- Adenosine + ATP => ADP + AMP + H+ in the cytosol. Adenosine kinase (EC 2.7.1.20, 2.7.1.74), encoded by ML_bin_26_GM001333.
- ADPribose + H2O => AMP + 2 H+ + Alpha-D-Ribose 5-phosphate in the cytosol. ADPribose diphosphatase (EC 3.6.1.13), encoded by ML_bin_26_GM000178.
- ATP + H2O + H+ => ITP + Ammonium in the cytosol. ATP amine hydrolysis (spontaneous) (EC 3.5.4.17, 3.5.4.18), spontaneous (no gene).
- AMP + ITP <=> ADP + IDP in the cytosol. Adentylate kinase (ITP), encoded by ML_bin_26_GM001333.
- H2O + ITP => H+ + IDP + Phosphate in the cytosol. Nucleoside-triphosphatase (ITP) (EC 3.6.1.5), encoded by ML_bin_26_GM001016 or ML_bin_26_GM001156.
- H2O + ITP => H+ + IMP + Diphosphate in the cytosol. Nucleoside triphosphate pyrophosphorylase (itp) (EC 3.6.1.-, 3.6.1.8, 3.6.1.9), encoded by ML_bin_26_GM000084 or ML_bin_26_GM000868.
- Cytidine + H2O + H+ => Ammonium + Uridine in the cytosol. Cytidine deaminase (EC 3.5.4.5), encoded by ML_bin_26_GM001688.
- Phosphate + Uridine <=> Alpha-D-Ribose 1-phosphate + Uracil in the cytosol. Pyrimidine-nucleoside phosphorylase (uracil) (EC 2.4.2.2, 2.4.2.3), encoded by ML_bin_26_GM002482.
- Adenosine + Phosphate <=> Adenine + Alpha-D-Ribose 1-phosphate in the cytosol. Purine-nucleoside phosphorylase (Adenosine) (EC 2.4.2.1), encoded by ML_bin_26_GM000106.
- Deoxyadenosine + Phosphate <=> 2-Deoxy-D-ribose 1-phosphate + Adenine in the cytosol. Purine-nucleoside phosphorylase (Deoxyadenosine) (EC 2.4.2.1), encoded by ML_bin_26_GM000106.
- Deoxyuridine + Phosphate <=> 2-Deoxy-D-ribose 1-phosphate + Uracil in the cytosol. Deoxyuridine phosphorylase (EC 2.4.2.1, 2.4.2.2, 2.4.2.3, 2.4.2.4), encoded by ML_bin_26_GM000106 or ML_bin_26_GM002482.
- Deoxyguanosine + Phosphate <=> 2-Deoxy-D-ribose 1-phosphate + Guanine in the cytosol. Purine-nucleoside phosphorylase (Deoxyguanosine) (EC 2.4.2.1, 2.4.2.4), encoded by ML_bin_26_GM000106.
- Deoxyinosine + Phosphate <=> 2-Deoxy-D-ribose 1-phosphate + Hypoxanthine in the cytosol. Purine-nucleoside phosphorylase (Deoxyinosine) (EC 2.4.2.1, 2.4.2.4), encoded by ML_bin_26_GM000106.
- Phosphate + Thymidine <=> 2-Deoxy-D-ribose 1-phosphate + Thymine in the cytosol. Thymidine phosphorylase (EC 2.4.2.2, 2.4.2.4), encoded by ML_bin_26_GM002482.
- Hypoxanthine + 5-Phospho-alpha-D-ribose 1-diphosphate => IMP + Diphosphate in the cytosol. Hypoxanthine phosphoribosyltransferase (Hypoxanthine) (EC 2.4.2.8), encoded by ML_bin_26_GM000424.
- Inosine + Phosphate <=> Hypoxanthine + Alpha-D-Ribose 1-phosphate in the cytosol. Purine-nucleoside phosphorylase (Inosine) (EC 2.4.2.1, 2.4.2.15), encoded by ML_bin_26_GM000106.
- Guanosine + Phosphate <=> Guanine + Alpha-D-Ribose 1-phosphate in the cytosol. Purine-nucleoside phosphorylase (Guanosine) (EC 2.4.2.1, 2.4.2.15), encoded by ML_bin_26_GM000106.
- Guanine + 5-Phospho-alpha-D-ribose 1-diphosphate => GMP + Diphosphate in the cytosol. Guanine phosphoribosyltransferase (EC 2.4.2.22, 2.4.2.7, 2.4.2.8), encoded by ML_bin_26_GM000424.
- ATP + GMP <=> ADP + GDP in the cytosol. Guanylate kinase (GMP:ATP) (EC 2.7.4.8), encoded by ML_bin_26_GM000287.
- Phosphate + Xanthosine <=> Alpha-D-Ribose 1-phosphate + Xanthine in the cytosol. Purine-nucleoside phosphorylase (Xanthosine) (EC 2.4.2.-, 2.4.2.1), encoded by ML_bin_26_GM000106.
- 5-Phospho-alpha-D-ribose 1-diphosphate + Xanthine => Diphosphate + Xanthosine 5'-phosphate in the cytosol. Xanthine phosphoribosyltransferase (EC 2.4.2.22, 2.4.2.8), encoded by ML_bin_26_GM002108.
- 5,6-dihydrouracil + NAD+ <=> H+ + NADH + Uracil in the cytosol. Dihydrouracil dehydrogenase (NAD) (EC 1.3.1.1), encoded by ML_bin_26_GM000354.
- 5-Phospho-alpha-D-ribose 1-diphosphate + Uracil => Diphosphate + UMP in the cytosol. Uracil phosphoribosyltransferase (EC 2.4.2.9), encoded by ML_bin_26_GM000986.
- ATP + UMP <=> ADP + UDP in the cytosol. UMP kinase (EC 2.7.4.14, 2.7.4.22, 2.7.4.4), encoded by ML_bin_26_GM000028.
- ATP + Uridine => ADP + H+ + UMP in the cytosol. Uridine kinase  ATPUridine (EC 2.7.1.213, 2.7.1.48), encoded by ML_bin_26_GM000779.
- GTP + Uridine => GDP + H+ + UMP in the cytosol. Uridine kinase (GTP:Uridine) (EC 2.7.1.48), encoded by ML_bin_26_GM000779.
- ATP + Cytidine => ADP + CMP + H+ in the cytosol. ATP:cytidine 5'-phosphotransferase (EC 2.7.1.213, 2.7.1.48), encoded by ML_bin_26_GM000779.
- Cytidine + GTP => CMP + GDP + H+ in the cytosol. Cytidine kinase (GTP) (EC 2.7.1.213, 2.7.1.48), encoded by ML_bin_26_GM000779.
- ATP + CMP <=> ADP + CDP in the cytosol. Cytidylate kinase (CMP) (EC 2.7.4.14, 2.7.4.25), encoded by ML_bin_26_GM000028.
- CDP + Reduced thioredoxin => DCDP + H2O + Oxidized thioredoxin in the cytosol. Ribonucleoside-diphosphate reductase (CDP) (EC 1.17.4.1), encoded by ML_bin_26_GM000414 or ML_bin_26_GM001976.
- ATP + DCMP <=> ADP + DCDP in the cytosol. Cytidylate kinase (dCMP) (EC 2.7.4.13, 2.7.4.14, 2.7.4.25), encoded by ML_bin_26_GM000028.
- 2 GTP => Cyclic diguanosine monophosphate + 2 Diphosphate in the cytosol. Diguanylate cyclase, encoded by ML_bin_26_GM000347 or ML_bin_26_GM000348 or ML_bin_26_GM000368 or ML_bin_26_GM001192 or ML_bin_26_GM001210 or ML_bin_26_GM001827 or ML_bin_26_GM002254.
- GTP + H2O + H+ => Ammonium + XTP in the cytosol. GTP amine hydrolysis (spontaneous), spontaneous (no gene).
- H2O + XTP => H+ + Diphosphate + Xanthosine 5'-phosphate in the cytosol. Nucleoside triphosphate pyrophosphorylase (xtp) (EC 3.6.1.-, 3.6.1.66), encoded by ML_bin_26_GM000868.
- GTP => 3',5'-Cyclic GMP + Diphosphate in the cytosol. Guanylate cyclase (EC 4.6.1.1, 4.6.1.2), encoded by ML_bin_26_GM000015 or ML_bin_26_GM000348 or ML_bin_26_GM001210.
- 3',5'-Cyclic GMP + H2O => GMP + H+ in the cytosol. 3',5'-cyclic-nucleotide phosphodiesterase (EC 3.1.4.17, 3.1.4.35), encoded by ML_bin_26_GM000248.
- 5-Phosphoguanylyl(3->5)guanosine + H2O => 2 GMP + H+ in the cytosol. Linear diguanylate phosphodiesterase, encoded by ML_bin_26_GM002197.
- ATP + UDP <=> ADP + UTP in the cytosol. Nucleoside-diphosphate kinase (ATP:UDP) (EC 2.7.4.6), no gene assigned.
- H2O + UTP => H+ + Diphosphate + UMP in the cytosol. Nucleoside triphosphate pyrophosphorylase (utp) (EC 3.6.1.8, 3.6.1.9), encoded by ML_bin_26_GM000084 or ML_bin_26_GM001574.
- Reduced thioredoxin + UTP => DUTP + H2O + Oxidized thioredoxin in the cytosol. Ribonucleoside triphosphate reductase  UTP (EC 1.17.4.2), encoded by ML_bin_26_GM001384.
- DUTP + H2O => DUMP + H+ + Diphosphate in the cytosol. DUTP diphosphatase (EC 3.6.1.-, 3.6.1.23, 3.6.1.9), encoded by ML_bin_26_GM002067.
- DUMP + H2O => Deoxyuridine + Phosphate in the cytosol. 5'-nucleotidase (dUMP) (EC 3.1.3.5, 3.1.3.89), encoded by ML_bin_26_GM001599.
- DUMP + 5,10-Methylenetetrahydrofolate => 7,8-Dihydrofolate + DTMP in the cytosol. Thymidylate synthase (EC 2.1.1.45), encoded by ML_bin_26_GM000255.
- ATP + DTMP <=> ADP + DTDP in the cytosol. DTMP kinase (EC 2.7.4.12, 2.7.4.13, 2.7.4.9), encoded by ML_bin_26_GM000939.
- DTDP + H+ + Phosphoenolpyruvate => DTTP + Pyruvate in the cytosol. RE2954, no gene assigned.
- DTTP + H2O => DTMP + H+ + Diphosphate in the cytosol. Nucleoside triphosphate pyrophosphorylase (dttp) (EC 3.6.1.19, 3.6.1.9), encoded by ML_bin_26_GM000084 or ML_bin_26_GM001574.
- DTMP + H2O => Phosphate + Thymidine in the cytosol. 5'-nucleotidase (dTMP) (EC 3.1.3.35, 3.1.3.5, 3.1.3.89), encoded by ML_bin_26_GM001599.
- ATP + H+ + Nicotinate D-ribonucleotide <=> Deamino-NAD+ + Diphosphate in the cytosol. Nicotinate-nucleotide adenylyltransferase (EC 2.7.7.1, 2.7.7.18), encoded by ML_bin_26_GM000929.
- GTP + H2O => GDP + H+ + Phosphate in the cytosol. Nucleoside-triphosphatase (GTP) (EC 3.6.1.15, 3.6.1.5, 3.6.5.1, 3.6.5.2, 3.6.5.3, 3.6.5.4, 3.6.5.5, 3.6.5.6), encoded by ML_bin_26_GM000413 or ML_bin_26_GM001016 or ML_bin_26_GM001156 or ML_bin_26_GM001298 or (ML_bin_26_GM001102 and ML_bin_26_GM001298 and ML_bin_26_GM001299).
- CTP + H2O => CDP + H+ + Phosphate in the cytosol. Nucleoside-triphosphatase (CTP) (EC 3.6.1.15, 3.6.1.5), encoded by ML_bin_26_GM000869 or ML_bin_26_GM001016 or ML_bin_26_GM001156.
- GTP + H2O => GMP + H+ + Diphosphate in the cytosol. Nucleoside triphosphate pyrophosphorylase (gtp) (EC 3.6.1.-, 3.6.1.8, 3.6.1.9), encoded by ML_bin_26_GM000084.
- CTP + H2O => CMP + H+ + Diphosphate in the cytosol. Nucleoside triphosphate pyrophosphorylase (ctp) (EC 3.6.1.65, 3.6.1.8, 3.6.1.9), encoded by ML_bin_26_GM000084.
- ATP + H2O => AMP + H+ + Diphosphate in the cytosol. Nucleoside triphosphate pyrophosphorylase (atp) (EC 3.6.1.8, 3.6.1.9), encoded by ML_bin_26_GM000084.
- ADP + Reduced thioredoxin => DADP + H2O + Oxidized thioredoxin in the cytosol. Ribonucleoside-diphosphate reductase (ADP) (EC 1.17.4.1), encoded by ML_bin_26_GM000414 or ML_bin_26_GM001976.
- ATP + DAMP <=> ADP + DADP in the cytosol. Deoxyadenylate kinase (EC 2.7.4.11, 2.7.4.13, 2.7.4.3), encoded by ML_bin_26_GM001333.
- GDP + Reduced thioredoxin => DGDP + H2O + Oxidized thioredoxin in the cytosol. Ribonucleoside-diphosphate reductase (GDP) (EC 1.17.4.1), encoded by ML_bin_26_GM000414 or ML_bin_26_GM001976.
- ATP + DGMP <=> ADP + DGDP in the cytosol. Deoxyguanylate kinase (dGMP:ATP) (EC 2.7.4.12, 2.7.4.13, 2.7.4.8), encoded by ML_bin_26_GM000287.
- Reduced thioredoxin + UDP => DUDP + H2O + Oxidized thioredoxin in the cytosol. Ribonucleoside-diphosphate reductase (UDP) (EC 1.17.4.1), encoded by ML_bin_26_GM000414 or ML_bin_26_GM001976.
- ATP + Reduced thioredoxin => DATP + H2O + Oxidized thioredoxin in the cytosol. Ribonucleoside triphosphate reductase  ATP (EC 1.17.4.2), encoded by ML_bin_26_GM001384.
- DATP + H2O + H+ => DITP(4-) + Ammonium in the cytosol. DATP amine hydrolysis (spontaneous), spontaneous (no gene).
- DITP(4-) + H2O => DIMP C10H12N4O7P + H+ + Diphosphate in the cytosol. Nucleoside triphosphate pyrophosphorylase (ditp) (EC 3.6.1.-, 3.6.1.66), encoded by ML_bin_26_GM000084 or ML_bin_26_GM000868.
- DIMP C10H12N4O7P + H2O => Deoxyinosine + Phosphate in the cytosol. 5'-nucleotidase (dIMP), encoded by ML_bin_26_GM001599.
- DATP + H2O => DAMP + H+ + Diphosphate in the cytosol. Nucleoside triphosphate pyrophosphorylase (datp) (EC 3.6.1.19, 3.6.1.9), encoded by ML_bin_26_GM000084.
- DAMP + H2O => Deoxyadenosine + Phosphate in the cytosol. 5'-nucleotidase (dAMP) (EC 3.1.3.5, 3.1.3.89), encoded by ML_bin_26_GM001599.
- GTP + Reduced thioredoxin => DGTP + H2O + Oxidized thioredoxin in the cytosol. Ribonucleoside triphosphate reductase  GTP (EC 1.17.4.2), encoded by ML_bin_26_GM001384.
- DGTP + H2O => DGMP + H+ + Diphosphate in the cytosol. Nucleoside triphosphate pyrophosphorylase (dgtp) (EC 3.6.1.-, 3.6.1.19, 3.6.1.9), encoded by ML_bin_26_GM000084.
- DGMP + H2O => Deoxyguanosine + Phosphate in the cytosol. 5'-nucleotidase (dGMP) (EC 3.1.3.5, 3.1.3.89), encoded by ML_bin_26_GM001599.
- DGTP + H2O => Deoxyguanosine + Inorganic triphosphate in the cytosol. Nucleoside triphosphate tripolyhydrolase (EC 3.1.5.1), encoded by ML_bin_26_GM001068.
- CTP + Reduced thioredoxin => DCTP + H2O + Oxidized thioredoxin in the cytosol. Ribonucleoside triphosphate reductase  CTP (EC 1.17.4.2), encoded by ML_bin_26_GM001384.
- DCTP + H2O + H+ => DUTP + Ammonium in the cytosol. DCTP deaminase (EC 3.5.4.13), encoded by ML_bin_26_GM000985.
- DCTP + H2O => DCMP + H+ + Diphosphate in the cytosol. Nucleoside triphosphate pyrophosphorylase (dctp) (EC 3.6.1.12, 3.6.1.65, 3.6.1.9), encoded by ML_bin_26_GM000084.
- DCMP + H2O => Deoxycytidine + Phosphate in the cytosol. 5'-nucleotidase (dCMP) (EC 3.1.3.5, 3.1.3.89), encoded by ML_bin_26_GM001599.
- Deoxycytidine + H2O + H+ => Deoxyuridine + Ammonium in the cytosol. Deoxycytidine deaminase (EC 3.5.4.5), encoded by ML_bin_26_GM000985 or ML_bin_26_GM001688.

Genes: ML_bin_26_GM001333, ML_bin_26_GM000287, ML_bin_26_GM000178, ML_bin_26_GM001688, ML_bin_26_GM000779, ML_bin_26_GM000028, ML_bin_26_GM000985, ML_bin_26_GM000347, ML_bin_26_GM000348, ML_bin_26_GM000368, ML_bin_26_GM001192, ML_bin_26_GM001210, ML_bin_26_GM001827, ML_bin_26_GM002254, ML_bin_26_GM000939, ML_bin_26_GM000354, ML_bin_26_GM000106, ML_bin_26_GM002482, ML_bin_26_GM002067, ML_bin_26_GM000015, ML_bin_26_GM000424, ML_bin_26_GM002197, ML_bin_26_GM000929, ML_bin_26_GM001599, ML_bin_26_GM001016, ML_bin_26_GM001156, ML_bin_26_GM000413, ML_bin_26_GM001298, ML_bin_26_GM001102, ML_bin_26_GM001299, ML_bin_26_GM000869, ML_bin_26_GM000084, ML_bin_26_GM000868, ML_bin_26_GM001574, ML_bin_26_GM001068, ML_bin_26_GM000248, ML_bin_26_GM000414, ML_bin_26_GM001976, ML_bin_26_GM001384, ML_bin_26_GM000255, ML_bin_26_GM000986, ML_bin_26_GM002108